filtered-Reactions.tbl (DriesClose/Validation-PaRMMoSaHN): coumarins biosynthesis (engineered)
Organism: an organism or community that the file does not name
8 reactions and 6 genes.

reaction | equation | compartment | EC | gene rule | PMID
L-phenylalanine ammonia-lyase (trans-cinnamate-forming) | L-Phenylalanine → NH3 + (E)-Cinnamate | cytosol | 4.3.1.23, 4.3.1.25 | OCPOBL_01410 or OCPOBL_11455 or OCPOBL_14640 | -
trans-Cinnamate:CoA ligase (AMP-forming) | ATP + CoA + (E)-Cinnamate → H+ + AMP + PPi + Cinnamoyl-CoA | cytosol | 6.2.1.12 | OCPOBL_00465 or OCPOBL_19090 or OCPOBL_28280 | -
L-tyrosine ammonia-lyase (trans-p-hydroxycinnamate-forming) | L-Tyrosine → NH3 + 4-Coumarate | cytosol | 4.3.1.23, 4.3.1.25 | OCPOBL_01410 or OCPOBL_11455 or OCPOBL_14640 | -
4-Coumarate:CoA ligase (AMP-forming) | ATP + CoA + 4-Coumarate → H+ + AMP + PPi + 4-Coumaroyl-CoA | cytosol | 6.2.1.12 | OCPOBL_00465 or OCPOBL_19090 or OCPOBL_28280 | -
Caffeate:CoA ligase (AMP-forming) | ATP + CoA + Caffeate → H+ + AMP + PPi + Caffeoyl-CoA | cytosol | 6.2.1.12 | OCPOBL_00465 or OCPOBL_19090 or OCPOBL_28280 | -
Ferulate:CoA ligase (AMP-forming) | ATP + CoA + Ferulate → H+ + AMP + PPi + Feruloyl-CoA | cytosol | 6.2.1.12 | OCPOBL_00465 or OCPOBL_19090 or OCPOBL_28280 | -
Sinapate:CoA ligase (AMP-forming) | ATP + CoA + Sinapate → H+ + AMP + PPi + Sinapoyl-CoA | cytosol | 6.2.1.12 | OCPOBL_00465 or OCPOBL_19090 or OCPOBL_28280 | -
4-coumarate:CoA ligase (AMP-forming) | ATP + CoA + 5-Hydroxyferulate → AMP + PPi + 5-Hydroxyferuloyl-CoA | cytosol | 6.2.1.12 | OCPOBL_00465 or OCPOBL_19090 or OCPOBL_28280 | -